# Aminoacyl-tRNA biosynthesis - Heyndrickxia coagulans 36D1
KEGG pathway bag00970
Organism: Heyndrickxia coagulans 36D1 (Prokaryotes > Bacteria > Bacilli > Heyndrickxia)
The steps and any description are KEGG's general ones. This genome's genes are matched to them by orthology.
Class: Genetic Information Processing > Translation

Reactions
L-Tyrosine => L-Tyrosyl-tRNA(Tyr). ATP + L-Tyrosine + tRNA(Tyr) <=> AMP + Diphosphate + L-Tyrosyl-tRNA(Tyr) (R02918, EC 6.1.1.1). Catalysed by tyrosyl-tRNA synthetase: Bcoa_2480.
L-Alanine => L-Alanyl-tRNA. ATP + L-Alanine + tRNA(Ala) <=> AMP + Diphosphate + L-Alanyl-tRNA (R03038, EC 6.1.1.7). Catalysed by alanyl-tRNA synthetase: Bcoa_2703.
L-Arginine => L-Arginyl-tRNA(Arg). ATP + L-Arginine + tRNA(Arg) <=> AMP + Diphosphate + L-Arginyl-tRNA(Arg) (R03646, EC 6.1.1.19). Catalysed by arginyl-tRNA synthetase: Bcoa_1417.
L-Asparagine => L-Asparaginyl-tRNA(Asn). ATP + L-Asparagine + tRNA(Asn) <=> AMP + Diphosphate + L-Asparaginyl-tRNA(Asn) (R03648, EC 6.1.1.22). Catalysed by asparaginyl-tRNA synthetase: Bcoa_2990.
L-Asparaginyl-tRNA(Asn) => L-Aspartyl-tRNA(Asn). L-Asparaginyl-tRNA(Asn) + L-Glutamate + Orthophosphate + ADP <=> L-Aspartyl-tRNA(Asn) + L-Glutamine + ATP + H2O (R04212, EC 6.3.5.6). Catalysed by aspartyl-tRNA(Asn)/glutamyl-tRNA(Gln) amidotransferase subunit A: Bcoa_1631; aspartyl-tRNA(Asn)/glutamyl-tRNA(Gln) amidotransferase subunit B: Bcoa_1632; aspartyl-tRNA(Asn)/glutamyl-tRNA(Gln) amidotransferase subunit C: Bcoa_1630.
L-Cysteine => L-Cysteinyl-tRNA(Cys). ATP + L-Cysteine + tRNA(Cys) <=> AMP + Diphosphate + L-Cysteinyl-tRNA(Cys) (R03650, EC 6.1.1.16). Catalysed by cysteinyl-tRNA synthetase: Bcoa_1186.
L-Glutamate => L-Glutamyl-tRNA(Gln). ATP + L-Glutamate + tRNA(Gln) <=> AMP + Diphosphate + L-Glutamyl-tRNA(Gln) (R03651, EC 6.1.1.24). Catalysed by nondiscriminating glutamyl-tRNA synthetase: Bcoa_1188.
Glutaminyl-tRNA => L-Glutamyl-tRNA(Gln). Glutaminyl-tRNA + L-Glutamate + Orthophosphate + ADP <=> L-Glutamyl-tRNA(Gln) + L-Glutamine + ATP + H2O (R03905, EC 6.3.5.7). Catalysed by aspartyl-tRNA(Asn)/glutamyl-tRNA(Gln) amidotransferase subunit A: Bcoa_1631; aspartyl-tRNA(Asn)/glutamyl-tRNA(Gln) amidotransferase subunit B: Bcoa_1632; aspartyl-tRNA(Asn)/glutamyl-tRNA(Gln) amidotransferase subunit C: Bcoa_1630.
Glycine => Glycyl-tRNA(Gly). ATP + Glycine + tRNA(Gly) <=> AMP + Diphosphate + Glycyl-tRNA(Gly) (R03654, EC 6.1.1.14). Catalysed by glycyl-tRNA synthetase: Bcoa_0911.
L-Histidine => L-Histidyl-tRNA(His). ATP + L-Histidine + tRNA(His) <=> AMP + Diphosphate + L-Histidyl-tRNA(His) (R03655, EC 6.1.1.21). Catalysed by histidyl-tRNA synthetase: Bcoa_2681.
L-Isoleucine => L-Isoleucyl-tRNA(Ile). ATP + L-Isoleucine + tRNA(Ile) <=> AMP + Diphosphate + L-Isoleucyl-tRNA(Ile) (R03656, EC 6.1.1.5). Catalysed by isoleucyl-tRNA synthetase: Bcoa_0150.
L-Leucine => L-Leucyl-tRNA. ATP + L-Leucine + tRNA(Leu) <=> AMP + Diphosphate + L-Leucyl-tRNA (R03657, EC 6.1.1.4). Catalysed by leucyl-tRNA synthetase: Bcoa_2427.
L-Lysine => L-Lysyl-tRNA. ATP + L-Lysine + tRNA(Lys) <=> AMP + Diphosphate + L-Lysyl-tRNA (R03658, EC 6.1.1.6). Catalysed by lysyl-tRNA synthetase, class II: Bcoa_1221.
L-Methionine => L-Methionyl-tRNA. ATP + L-Methionine + tRNA(Met) <=> AMP + Diphosphate + L-Methionyl-tRNA (R03659, EC 6.1.1.10). Catalysed by methionyl-tRNA synthetase: Bcoa_1262.
L-Methionyl-tRNA + 10-Formyltetrahydrofolate <=> Tetrahydrofolate + N-Formylmethionyl-tRNA (R03940, EC 2.1.2.9). Catalysed by methionyl-tRNA formyltransferase: Bcoa_0105.
L-Phenylalanine => L-Phenylalanyl-tRNA(Phe). ATP + L-Phenylalanine + tRNA(Phe) <=> AMP + Diphosphate + L-Phenylalanyl-tRNA(Phe) (R03660, EC 6.1.1.20). Catalysed by phenylalanyl-tRNA synthetase alpha chain: Bcoa_2569; phenylalanyl-tRNA synthetase beta chain: Bcoa_2570.
L-Proline => L-Prolyl-tRNA(Pro). ATP + L-Proline + tRNA(Pro) <=> AMP + Diphosphate + L-Prolyl-tRNA(Pro) (R03661, EC 6.1.1.15). Catalysed by prolyl-tRNA synthetase: Bcoa_0020.
L-Serine => L-Seryl-tRNA(Ser). ATP + L-Serine + tRNA(Ser) <=> AMP + Diphosphate + L-Seryl-tRNA(Ser) (R03662, EC 6.1.1.11). Catalysed by seryl-tRNA synthetase: Bcoa_1211.
L-Threonine => L-Threonyl-tRNA(Thr). ATP + L-Threonine + tRNA(Thr) <=> AMP + Diphosphate + L-Threonyl-tRNA(Thr) (R03663, EC 6.1.1.3). Catalysed by threonyl-tRNA synthetase: Bcoa_2543.
L-Tryptophan => L-Tryptophanyl-tRNA(Trp). ATP + L-Tryptophan + tRNA(Trp) <=> AMP + Diphosphate + L-Tryptophanyl-tRNA(Trp) (R03664, EC 6.1.1.2). Catalysed by tryptophanyl-tRNA synthetase: Bcoa_0352.
L-Valine => L-Valyl-tRNA(Val). ATP + L-Valine + tRNA(Val) <=> AMP + Diphosphate + L-Valyl-tRNA(Val) (R03665, EC 6.1.1.9). Catalysed by valyl-tRNA synthetase: Bcoa_2622.
L-Aspartate => L-Aspartyl-tRNA(Asp). tRNA(Asp) + L-Aspartate + ATP <=> L-Aspartyl-tRNA(Asp) + Diphosphate + AMP (R05577, EC 6.1.1.12). Catalysed by aspartyl-tRNA synthetase: Bcoa_2682.
L-Glutamate => L-Glutamyl-tRNA(Glu). tRNA(Glu) + L-Glutamate + ATP <=> L-Glutamyl-tRNA(Glu) + Diphosphate + AMP (R05578, EC 6.1.1.24). Catalysed by nondiscriminating glutamyl-tRNA synthetase: Bcoa_1188.
L-Serine => L-Seryl-tRNA(Sec). ATP + L-Serine + tRNA(Sec) <=> AMP + Diphosphate + L-Seryl-tRNA(Sec) (R08218, EC 6.1.1.11). Catalysed by seryl-tRNA synthetase: Bcoa_1211.

Other genes on the map
Bcoa_R0073: tRNA-Ala [K14218]
Bcoa_R0063: tRNA-Ala [K14218]
Bcoa_R0070: tRNA-Ala [K14218]
Bcoa_R0036: tRNA-Ala [K14218]
Bcoa_R0037: tRNA-Ala [K14218]
Bcoa_R0045: tRNA-Ala [K14218]
Bcoa_R0016: tRNA-Arg [K14219]
Bcoa_R0061: tRNA-Arg [K14219]
Bcoa_R0043: tRNA-Arg [K14219]
Bcoa_R0058: tRNA-Arg [K14219]
Bcoa_R0084: tRNA-Arg [K14219]
Bcoa_R0068: tRNA-Arg [K14219]
Bcoa_R0074: tRNA-Asn [K14220]
Bcoa_R0007: tRNA-Asn [K14220]
Bcoa_R0020: tRNA-Asn [K14220]
Bcoa_R0055: tRNA-Asn [K14220]
Bcoa_R0050: tRNA-Asp [K14221]
Bcoa_R0005: tRNA-Asp [K14221]
Bcoa_R0025: tRNA-Asp [K14221]
Bcoa_R0010: tRNA-Asp [K14221]
Bcoa_R0033: tRNA-Cys [K14222]
Bcoa_R0080: tRNA-Gln [K14223]
Bcoa_R0011: tRNA-Gln [K14223]
Bcoa_R0031: tRNA-Gln [K14223]
Bcoa_R0076: tRNA-Glu [K14224]
Bcoa_R0009: tRNA-Glu [K14224]
Bcoa_R0022: tRNA-Glu [K14224]
Bcoa_R0057: tRNA-Glu [K14224]
Bcoa_R0053: tRNA-Gly [K14225]
Bcoa_R0041: tRNA-Gly [K14225]
Bcoa_R0014: tRNA-Gly [K14225]
Bcoa_R0032: tRNA-Gly [K14225]
Bcoa_R0018: tRNA-Gly [K14225]
Bcoa_R0082: tRNA-Gly [K14225]
Bcoa_R0066: tRNA-Gly [K14225]
Bcoa_R0030: tRNA-His [K14226]
Bcoa_R0052: tRNA-His [K14226]
Bcoa_R0054: tRNA-Ile [K14227]
Bcoa_R0072: tRNA-Ile [K14227]
Bcoa_R0062: tRNA-Ile [K14227]
Bcoa_R0067: tRNA-Leu [K14228]
Bcoa_R0013: tRNA-Leu [K14228]
Bcoa_R0015: tRNA-Leu [K14228]
Bcoa_R0034: tRNA-Leu [K14228]
Bcoa_R0035: tRNA-Leu [K14228]
Bcoa_R0059: tRNA-Leu [K14228]
Bcoa_R0040: tRNA-Leu [K14228]
Bcoa_R0042: tRNA-Leu [K14228]
Bcoa_R0081: tRNA-Lys [K14229]
Bcoa_R0065: tRNA-Lys [K14229]
Bcoa_R0039: tRNA-Lys [K14229]
Bcoa_R0012: tRNA-Lys [K14229]
Bcoa_R0083: tRNA-Lys [K14229]
Bcoa_R0047: tRNA-Met [K14230]
Bcoa_R0049: tRNA-Met [K14230]
Bcoa_R0019: tRNA-Met [K14230]
Bcoa_R0024: tRNA-Met [K14230]
Bcoa_R0046: tRNA-Met [K14230]
Bcoa_R0004: tRNA-Met [K14230]
Bcoa_R0051: tRNA-Phe [K14231]
Bcoa_R0006: tRNA-Phe [K14231]
Bcoa_R0026: tRNA-Phe [K14231]
Bcoa_R0069: tRNA-Pro [K14232]
Bcoa_R0017: tRNA-Pro [K14232]
Bcoa_R0060: tRNA-Pro [K14232]
Bcoa_R0044: tRNA-Pro [K14232]
Bcoa_R0056: tRNA-Ser [K14233]
Bcoa_R0008: tRNA-Ser [K14233]
Bcoa_R0021: tRNA-Ser [K14233]
Bcoa_R0003: tRNA-Ser [K14233]
Bcoa_R0071: tRNA-Ser [K14233]
Bcoa_R0048: tRNA-Ser [K14233]
Bcoa_R0002: tRNA-Thr [K14234]
Bcoa_R0078: tRNA-Thr [K14234]
Bcoa_R0027: tRNA-Thr [K14234]
Bcoa_R0075: tRNA-Thr [K14234]
Bcoa_R0029: tRNA-Trp [K14235]
Bcoa_R0079: tRNA-Tyr [K14236]
Bcoa_R0028: tRNA-Tyr [K14236]
Bcoa_R0077: tRNA-Val [K14237]
Bcoa_R0064: tRNA-Val [K14237]
Bcoa_R0023: tRNA-Val [K14237]
Bcoa_R0038: tRNA-Val [K14237]
Bcoa_R0001: tRNA-Val [K14237]
